2702.474 (emmamglass/bacterialvaginosis_interactions): Phenylalanine, tyrosine and tryptophan biosynthesis
Organism: Gardnerella vaginalis
14 reactions and 13 genes.
The model file names no subsystems; reactions are grouped by the subsystem or pathway that their identifiers have in BiGG, VMH, KEGG or MetaCyc, so a group may be only a fragment of its pathway.
Gene identifiers with a prefix, such as gva:HMPREF0424_0380, appear to be sequence matches in KEGG and can belong to other species.

reaction | equation | compartment | EC | gene rule | PMID
rxn38710_c: ATP:shikimate 3-phosphotransferase | Shikimate + ATP <=> 3-phosphoshikimate + ADP + H+ | cytosol | 2.7.1.71 | gva:HMPREF0424_0380 | -
rxn33166_c: 3-Phosphoshikimate 1-Carboxyvinyltransferase | Phosphoenolpyruvate + 3-phosphoshikimate => 5-O--1-Carboxyvinyl-3-phosphoshikimate + Phosphate | cytosol | 2.5.1.19 | gvg:HMPREF0421_20573 | -
rxn32460_c: Chorismate Synthase | 5-O--1-Carboxyvinyl-3-phosphoshikimate => Phosphate + Chorismate | cytosol | 4.2.3.5 | gva:HMPREF0424_0379 | -
rxn33299_c: Chorismate Mutase | Chorismate => Prephenate | cytosol | 5.4.99.5 | gva:HMPREF0424_0482 or gva:HMPREF0424_0113 | -
rxn33346_c: Prephenate Dehydratase | Prephenate + H+ => H2O + CO2 + Phenylpyruvate | cytosol | 4.2.1.51, 4.2.1.91 | bbay:A4V04_08065 or vcc:FAZ90_06410 or gva:HMPREF0424_0482 | -
rxn33078_c: Prephenate Dehydrogenase | NAD + Prephenate => NADH + CO2 + p-hydroxyphenylpyruvate | cytosol | 1.3.1.12 | gva:HMPREF0424_0483 | -
rxn38274_c: ANPRT | Anthranilate + PRPP => N-5-phosphoribosyl-anthranilate + PPi + H+ | cytosol | 2.4.2.18 | daa:AKL17_1428 | -
rxn02508_c: N-(5-Phospho-beta-D-ribosyl)anthranilate ketol-isomerase | N-5-phosphoribosyl-anthranilate <=> 1-(2-carboxyphenylamino)-1-deoxyribulose 5-phosphate | cytosol | 5.3.1.24 | - | -
rxn02507_c: 1-(2-Carboxyphenylamino)-1-Deoxy-D-Ribulose-5-Phosphate Carboxy-Lyase(Cyclizing) | 1-(2-carboxyphenylamino)-1-deoxyribulose 5-phosphate + H+ => Indoleglycerol phosphate + H2O + CO2 | cytosol | 4.1.1.48 | - | -
rxn27110_c: Shikimate 5-Dehydrogenase | NADP + Shikimate <=> NADPH + H+ + 3-Dehydroshikimate | cytosol | 1.1.1.25, 1.1.1.282 | ptp:RCA23_c30470 or gva:HMPREF0424_0911 | -
rxn30580_c: 3-DEHYDROQUINATE-DEHYDRATASE-RXN | 5-Dehydroquinate <=> 3-Dehydroshikimate + H2O | cytosol | 4.2.1.10 | gva:HMPREF0424_0381 | -
rxn19253_c: L-Arogenate hydro-lyase (decarboxylating) | Pretyrosine + H+ => H2O + CO2 + L-Phenylalanine | cytosol | 4.2.1.51, 4.2.1.91 | bbay:A4V04_08065 or vcc:FAZ90_06410 or gva:HMPREF0424_0482 | -
rxn38069_c: Dahpsyn-Rxn.N | H2O + Phosphoenolpyruvate + D-Erythrose4-phosphate => Phosphate + DAHP | cytosol | 2.5.1.54, 4.1.2.15 | gva:HMPREF0424_0218 | -
rxn32559_c: 3-Dehydroquinate-Synthase-Rxn.D | DAHP => 5-Dehydroquinate + Phosphate | cytosol | 4.2.3.4 | gva:HMPREF0424_0380 | -